One subsystem of iEcDH1_1363 (pascalaldo/bigg_models_data), a genome-scale metabolic model of an organism or community that the file does not name: 10 reactions and 9 genes.
The model file names no subsystems; reactions are grouped by the subsystem or pathway that their identifiers have in BiGG, VMH, KEGG or MetaCyc, so a group may be only a fragment of its pathway.

reaction | equation | compartment | EC | gene rule | PMID
phosphoribosylpyrophosphate synthetase | ATP + alpha-D-Ribose 5-phosphate <=> AMP + H+ + 5-Phospho-alpha-D-ribose 1-diphosphate | cytosol | 2.7.6.1 | EcDH1_2440 | -
ATP phosphoribosyltransferase | ATP + 5-Phospho-alpha-D-ribose 1-diphosphate => Diphosphate + 1-(5-Phosphoribosyl)-ATP | cytosol | 2.4.2.17 | EcDH1_1638 | -
phosphoribosyl-ATP pyrophosphatase | H2O + 1-(5-Phosphoribosyl)-ATP => H+ + Diphosphate + 1-(5-Phosphoribosyl)-AMP | cytosol | 3.6.1.31 | EcDH1_1631 | -
phosphoribosyl-AMP cyclohydrolase | H2O + 1-(5-Phosphoribosyl)-AMP => 1-(5-Phosphoribosyl)-5-[(5-phosphoribosylamino)methylideneamino]imidazole-4-carboxamide | cytosol | 3.5.4.19 | EcDH1_1631 | -
1-(5-phosphoribosyl)-5-[(5-phosphoribosylamino)methylideneamino)imidazole-4-carboxamide isomerase | 1-(5-Phosphoribosyl)-5-[(5-phosphoribosylamino)methylideneamino]imidazole-4-carboxamide <=> 5-[(5-phospho-1-deoxyribulos-1-ylamino)methylideneamino]-1-(5-phosphoribosyl)imidazole-4-carboxamide | cytosol | 5.3.1.16 | EcDH1_1633 | -
Imidazole-glycerol-3-phosphate synthase | L-Glutamine + 5-[(5-phospho-1-deoxyribulos-1-ylamino)methylideneamino]-1-(5-phosphoribosyl)imidazole-4-carboxamide => 5-Amino-1-(5-Phospho-D-ribosyl)imidazole-4-carboxamide + D-erythro-1-(Imidazol-4-yl)glycerol 3-phosphate + L-Glutamate + H+ | cytosol | 2.4.2.-, 4.1.3.-, 4.3.2. | EcDH1_1634 and EcDH1_1632 | -
imidazoleglycerol-phosphate dehydratase | D-erythro-1-(Imidazol-4-yl)glycerol 3-phosphate => H2O + 3-(Imidazol-4-yl)-2-oxopropyl phosphate | cytosol | 4.2.1.19 | EcDH1_1635 | -
histidinol-phosphate transaminase | L-Glutamate + 3-(Imidazol-4-yl)-2-oxopropyl phosphate => 2-Oxoglutarate + L-Histidinol phosphate | cytosol | 2.6.1.9 | EcDH1_1636 | -
histidinol-phosphatase | H2O + L-Histidinol phosphate => L-Histidinol + Phosphate | cytosol | 3.1.3.15 | EcDH1_1635 | -
histidinol dehydrogenase | H2O + L-Histidinol + 2 NAD+ => 3 H+ + L-Histidine + 2 NADH | cytosol | 1.1.1.23 | EcDH1_1637 | -

Subsystem: Histidine metabolism